Peptidoglycan biosynthesis in an organism or community that the file does not name
Subsystem of H_volcanii_curated (amyschmid/Haloferax-volcanii-model), a genome-scale metabolic model of an organism or community that the file does not name. It holds 4 reactions and 1 gene.
The model file names no subsystems; reactions are grouped by the subsystem or pathway that their identifiers have in BiGG, VMH, KEGG or MetaCyc, so a group may be only a fragment of its pathway.

1. Undecaprenyl diphospho N acetylmuramoyl N acetylglucosamine L alanyl gamma D glutamyl L lysyl D alanyl D alanine ammonia ligase ADP forming, EC 6.3.5.-
   ATP + NH3 + Undecaprenyl-diphospho-N-acetylmuramoyl-(N-acetylglucosamine)-L-alanyl-gamma-D-glutamyl-L-lysyl-D-alanyl-D-alanine => ADP + Phosphate + H+ + Undecaprenyl-diphospho-N-acetylmuramoyl-(N-acetylglucosamine)-L-alanyl-D-isoglutaminyl-L-lysyl-D-alanyl-D-alanine  (cytosol_0)
   Genes: fig|309800__SBML_DOT6SBML_DOT__peg.1222

2. Undecaprenyl-diphosphate phosphohydrolase, EC 3.6.1.27
   H2O + Bactoprenyl diphosphate => Phosphate + 2 H+ + Undecaprenylphosphate  (cytosol_0)
   Genes: unknown gene

3. UDP N acetylmuramoyl L alanyl gamma D glutamyl meso 2 6 diaminopimeloyl D alanyl D alanine undecaprenyl phosphate phospho N acetylmuramoyl pentapeptide transferase, EC 2.7.8.13
   Undecaprenylphosphate + UDP-N-acetylmuramoyl-L-alanyl-D-glutamyl-6-carboxy-L-lysyl-D-alanyl- D-alanine => UMP + Undecaprenyl-diphospho-N-acetylmuramoyl-L-alanyl-D-glutamyl-meso-2-6-diaminopimeloyl-D-alanyl-D-alanine  (cytosol_0)
   Genes: unknown gene

4. UDP N acetyl D glucosamine undecaprenyl diphospho N acetylmuramoyl L alanyl gamma D glutamyl meso 2 6 diaminopimeloyl D alanyl D alanine 4 beta N acetylglucosaminlytransferase, EC 2.4.1.227
   UDP-N-acetylglucosamine + Undecaprenyl-diphospho-N-acetylmuramoyl-L-alanyl-D-glutamyl-meso-2-6-diaminopimeloyl-D-alanyl-D-alanine => UDP + Undecaprenyl-diphospho-N-acetylmuramoyl--N-acetylglucosamine-L-ala-D-glu-meso-2-6-diaminopimeloyl-D-ala-D-ala  (cytosol_0)
   Genes: unknown gene